# Fatty acid biosynthesis - Rhizobium etli bv. mimosae IE4771
KEGG pathway rei00061
Organism: Rhizobium etli bv. mimosae IE4771 (Prokaryotes > Bacteria > Alphaproteobacteria > Rhizobium)
The steps and any description are KEGG's general ones. This genome's genes are matched to them by orthology.
Class: Metabolism > Lipid metabolism

Fatty acid biosynthesis, elongation (module M00083, complete in this genome):
1) Acetyl-[acyl-carrier protein] + Malonyl-[acyl-carrier protein] => Acetoacetyl-[acp]. Acetyl-[acyl-carrier protein] + Malonyl-[acyl-carrier protein] <=> Acetoacetyl-[acp] + CO2 + Acyl-carrier protein (R04355, EC 2.3.1.179, 2.3.1.41). Catalysed by 3-oxoacyl-[acyl-carrier-protein] synthase I: IE4771_PD00632, fabB (IE4771_CH00123); 3-oxoacyl-[acyl-carrier-protein] synthase II: fabF-3 (IE4771_CH02611), IE4771_CH02612, fabF-1 (IE4771_CH01504), fabF-2 (IE4771_CH02221).
2) Acetoacetyl-[acp] <=> (3R)-3-Hydroxybutanoyl-[acyl-carrier protein]. (3R)-3-Hydroxybutanoyl-[acyl-carrier protein] + NADP+ <=> Acetoacetyl-[acp] + NADPH + H+ (R04533, EC 1.1.1.100). Catalysed by 3-oxoacyl-[acyl-carrier protein] reductase: nodG (IE4771_CH01502), fabG-4 (IE4771_PE00289), IE4771_CH01159, IE4771_CH01395, IE4771_PC00163, IE4771_CH04186, IE4771_CH03625, IE4771_PB00046, IE4771_CH02916, IE4771_PD00479, IE4771_PC00299.
3) (3R)-3-Hydroxybutanoyl-[acyl-carrier protein] <=> But-2-enoyl-[acyl-carrier protein]. (3R)-3-Hydroxybutanoyl-[acyl-carrier protein] <=> But-2-enoyl-[acyl-carrier protein] + H2O (R04428, EC 4.2.1.59). Catalysed by 3-hydroxyacyl-[acyl-carrier protein] dehydratase / trans-2-decenoyl-[acyl-carrier protein] isomerase: fabA (IE4771_CH00122); 3-hydroxyacyl-[acyl-carrier-protein] dehydratase: IE4771_CH02613, fabZ (IE4771_CH02053).
4) But-2-enoyl-[acyl-carrier protein] <=> Butyryl-[acp]. Butyryl-[acp] + NAD+ <=> But-2-enoyl-[acyl-carrier protein] + NADH + H+ (R04429, EC 1.3.1.9). Catalysed by enoyl-[acyl-carrier protein] reductase I: fabI-2 (IE4771_CH00991), fabI-1 (IE4771_CH00124). Alternatively: Butyryl-[acp] + NADP+ <=> But-2-enoyl-[acyl-carrier protein] + NADPH + H+ (R04430, EC 1.3.1.10). Catalysed by enoyl-[acyl-carrier protein] reductase I: fabI-2, fabI-1.
5) Butyryl-[acp] + Malonyl-[acyl-carrier protein] => 3-Oxohexanoyl-[acp]. Butyryl-[acp] + Malonyl-[acyl-carrier protein] <=> 3-Oxohexanoyl-[acp] + CO2 + Acyl-carrier protein (R04952, EC 2.3.1.179, 2.3.1.41). Catalysed by 3-oxoacyl-[acyl-carrier-protein] synthase I: IE4771_PD00632, fabB; 3-oxoacyl-[acyl-carrier-protein] synthase II: fabF-3, IE4771_CH02612, fabF-1, fabF-2.
6) 3-Oxohexanoyl-[acp] <=> (3R)-3-Hydroxyhexanoyl-[acyl-carrier protein]. (3R)-3-Hydroxyhexanoyl-[acyl-carrier protein] + NADP+ <=> 3-Oxohexanoyl-[acp] + NADPH + H+ (R04953, EC 1.1.1.100). Catalysed by 3-oxoacyl-[acyl-carrier protein] reductase: nodG, fabG-4, IE4771_CH01159, IE4771_CH01395, IE4771_PC00163, IE4771_CH04186, IE4771_CH03625, IE4771_PB00046, IE4771_CH02916, IE4771_PD00479, IE4771_PC00299.
7) (3R)-3-Hydroxyhexanoyl-[acyl-carrier protein] <=> trans-Hex-2-enoyl-[acp]. (3R)-3-Hydroxyhexanoyl-[acyl-carrier protein] <=> trans-Hex-2-enoyl-[acp] + H2O (R04954, EC 4.2.1.59). Catalysed by 3-hydroxyacyl-[acyl-carrier protein] dehydratase / trans-2-decenoyl-[acyl-carrier protein] isomerase: fabA; 3-hydroxyacyl-[acyl-carrier-protein] dehydratase: IE4771_CH02613, fabZ.
8) trans-Hex-2-enoyl-[acp] <=> Hexanoyl-[acp]. Hexanoyl-[acp] + NAD+ <=> trans-Hex-2-enoyl-[acp] + NADH + H+ (R04955, EC 1.3.1.9). Catalysed by enoyl-[acyl-carrier protein] reductase I: fabI-2, fabI-1. Alternatively: Hexanoyl-[acp] + NADP+ <=> trans-Hex-2-enoyl-[acp] + NADPH + H+ (R04956, EC 1.3.1.10). Catalysed by enoyl-[acyl-carrier protein] reductase I: fabI-2, fabI-1.
9) Hexanoyl-[acp] + Malonyl-[acyl-carrier protein] => 3-Oxooctanoyl-[acp]. Hexanoyl-[acp] + Malonyl-[acyl-carrier protein] <=> 3-Oxooctanoyl-[acp] + CO2 + Acyl-carrier protein (R04957, EC 2.3.1.179, 2.3.1.41). Catalysed by 3-oxoacyl-[acyl-carrier-protein] synthase I: IE4771_PD00632, fabB; 3-oxoacyl-[acyl-carrier-protein] synthase II: fabF-3, IE4771_CH02612, fabF-1, fabF-2.
10) 3-Oxooctanoyl-[acp] <=> (3R)-3-Hydroxyoctanoyl-[acyl-carrier protein]. (3R)-3-Hydroxyoctanoyl-[acyl-carrier protein] + NADP+ <=> 3-Oxooctanoyl-[acp] + NADPH + H+ (R04536, EC 1.1.1.100). Catalysed by 3-oxoacyl-[acyl-carrier protein] reductase: nodG, fabG-4, IE4771_CH01159, IE4771_CH01395, IE4771_PC00163, IE4771_CH04186, IE4771_CH03625, IE4771_PB00046, IE4771_CH02916, IE4771_PD00479, IE4771_PC00299.
11) (3R)-3-Hydroxyoctanoyl-[acyl-carrier protein] <=> trans-Oct-2-enoyl-[acp]. (3R)-3-Hydroxyoctanoyl-[acyl-carrier protein] <=> trans-Oct-2-enoyl-[acp] + H2O (R04537, EC 4.2.1.59). Catalysed by 3-hydroxyacyl-[acyl-carrier protein] dehydratase / trans-2-decenoyl-[acyl-carrier protein] isomerase: fabA; 3-hydroxyacyl-[acyl-carrier-protein] dehydratase: IE4771_CH02613, fabZ.
12) trans-Oct-2-enoyl-[acp] <=> Octanoyl-[acp]. Octanoyl-[acp] + NAD+ <=> trans-Oct-2-enoyl-[acp] + NADH + H+ (R04958, EC 1.3.1.9). Catalysed by enoyl-[acyl-carrier protein] reductase I: fabI-2, fabI-1. Alternatively: Octanoyl-[acp] + NADP+ <=> trans-Oct-2-enoyl-[acp] + NADPH + H+ (R04959, EC 1.3.1.10). Catalysed by enoyl-[acyl-carrier protein] reductase I: fabI-2, fabI-1.
13) Octanoyl-[acp] + Malonyl-[acyl-carrier protein] => 3-Oxodecanoyl-[acp]. Octanoyl-[acp] + Malonyl-[acyl-carrier protein] <=> 3-Oxodecanoyl-[acp] + CO2 + Acyl-carrier protein (R04960, EC 2.3.1.179, 2.3.1.41). Catalysed by 3-oxoacyl-[acyl-carrier-protein] synthase I: IE4771_PD00632, fabB; 3-oxoacyl-[acyl-carrier-protein] synthase II: fabF-3, IE4771_CH02612, fabF-1, fabF-2.
14) 3-Oxodecanoyl-[acp] <=> (3R)-3-Hydroxydecanoyl-[acyl-carrier protein]. (3R)-3-Hydroxydecanoyl-[acyl-carrier protein] + NADP+ <=> 3-Oxodecanoyl-[acp] + NADPH (R04534, EC 1.1.1.100). Catalysed by 3-oxoacyl-[acyl-carrier protein] reductase: nodG, fabG-4, IE4771_CH01159, IE4771_CH01395, IE4771_PC00163, IE4771_CH04186, IE4771_CH03625, IE4771_PB00046, IE4771_CH02916, IE4771_PD00479, IE4771_PC00299.
15) (3R)-3-Hydroxydecanoyl-[acyl-carrier protein] <=> trans-Dec-2-enoyl-[acp]. (3R)-3-Hydroxydecanoyl-[acyl-carrier protein] <=> trans-Dec-2-enoyl-[acp] + H2O (R04535, EC 4.2.1.59). Catalysed by 3-hydroxyacyl-[acyl-carrier protein] dehydratase / trans-2-decenoyl-[acyl-carrier protein] isomerase: fabA; 3-hydroxyacyl-[acyl-carrier-protein] dehydratase: IE4771_CH02613, fabZ.
16) trans-Dec-2-enoyl-[acp] <=> Decanoyl-[acp]. Decanoyl-[acp] + NAD+ <=> trans-Dec-2-enoyl-[acp] + NADH + H+ (R04961, EC 1.3.1.9). Catalysed by enoyl-[acyl-carrier protein] reductase I: fabI-2, fabI-1. Alternatively: Decanoyl-[acp] + NADP+ <=> trans-Dec-2-enoyl-[acp] + NADPH + H+ (R04962, EC 1.3.1.10). Catalysed by enoyl-[acyl-carrier protein] reductase I: fabI-2, fabI-1.
17) Decanoyl-[acp] + Malonyl-[acyl-carrier protein] => 3-Oxododecanoyl-[acp]. Decanoyl-[acp] + Malonyl-[acyl-carrier protein] <=> 3-Oxododecanoyl-[acp] + CO2 + Acyl-carrier protein (R04963, EC 2.3.1.179, 2.3.1.41). Catalysed by 3-oxoacyl-[acyl-carrier-protein] synthase I: IE4771_PD00632, fabB; 3-oxoacyl-[acyl-carrier-protein] synthase II: fabF-3, IE4771_CH02612, fabF-1, fabF-2.
18) 3-Oxododecanoyl-[acp] <=> (3R)-3-Hydroxydodecanoyl-[acyl-carrier protein]. (3R)-3-Hydroxydodecanoyl-[acyl-carrier protein] + NADP+ <=> 3-Oxododecanoyl-[acp] + NADPH + H+ (R04964, EC 1.1.1.100). Catalysed by 3-oxoacyl-[acyl-carrier protein] reductase: nodG, fabG-4, IE4771_CH01159, IE4771_CH01395, IE4771_PC00163, IE4771_CH04186, IE4771_CH03625, IE4771_PB00046, IE4771_CH02916, IE4771_PD00479, IE4771_PC00299.
19) (3R)-3-Hydroxydodecanoyl-[acyl-carrier protein] <=> trans-Dodec-2-enoyl-[acp]. (3R)-3-Hydroxydodecanoyl-[acyl-carrier protein] <=> trans-Dodec-2-enoyl-[acp] + H2O (R04965, EC 4.2.1.59). Catalysed by 3-hydroxyacyl-[acyl-carrier protein] dehydratase / trans-2-decenoyl-[acyl-carrier protein] isomerase: fabA; 3-hydroxyacyl-[acyl-carrier-protein] dehydratase: IE4771_CH02613, fabZ.
20) trans-Dodec-2-enoyl-[acp] <=> Dodecanoyl-[acyl-carrier protein]. Dodecanoyl-[acyl-carrier protein] + NAD+ <=> trans-Dodec-2-enoyl-[acp] + NADH + H+ (R04724, EC 1.3.1.9). Catalysed by enoyl-[acyl-carrier protein] reductase I: fabI-2, fabI-1. Alternatively: Dodecanoyl-[acyl-carrier protein] + NADP+ <=> trans-Dodec-2-enoyl-[acp] + NADPH + H+ (R04725, EC 1.3.1.10). Catalysed by enoyl-[acyl-carrier protein] reductase I: fabI-2, fabI-1.
21) Dodecanoyl-[acyl-carrier protein] + Malonyl-[acyl-carrier protein] => 3-Oxotetradecanoyl-[acp]. Dodecanoyl-[acyl-carrier protein] + Malonyl-[acyl-carrier protein] <=> 3-Oxotetradecanoyl-[acp] + CO2 + Acyl-carrier protein (R04726, EC 2.3.1.179, 2.3.1.41). Catalysed by 3-oxoacyl-[acyl-carrier-protein] synthase I: IE4771_PD00632, fabB; 3-oxoacyl-[acyl-carrier-protein] synthase II: fabF-3, IE4771_CH02612, fabF-1, fabF-2.
22) 3-Oxotetradecanoyl-[acp] <=> (3R)-3-Hydroxytetradecanoyl-[acyl-carrier protein]. (3R)-3-Hydroxytetradecanoyl-[acyl-carrier protein] + NADP+ <=> 3-Oxotetradecanoyl-[acp] + NADPH + H+ (R04566, EC 1.1.1.100). Catalysed by 3-oxoacyl-[acyl-carrier protein] reductase: nodG, fabG-4, IE4771_CH01159, IE4771_CH01395, IE4771_PC00163, IE4771_CH04186, IE4771_CH03625, IE4771_PB00046, IE4771_CH02916, IE4771_PD00479, IE4771_PC00299.
23) (3R)-3-Hydroxytetradecanoyl-[acyl-carrier protein] <=> trans-Tetradec-2-enoyl-[acp]. (3R)-3-Hydroxytetradecanoyl-[acyl-carrier protein] <=> trans-Tetradec-2-enoyl-[acp] + H2O (R04568, EC 4.2.1.59). Catalysed by 3-hydroxyacyl-[acyl-carrier protein] dehydratase / trans-2-decenoyl-[acyl-carrier protein] isomerase: fabA; 3-hydroxyacyl-[acyl-carrier-protein] dehydratase: IE4771_CH02613, fabZ.
24) trans-Tetradec-2-enoyl-[acp] <=> Tetradecanoyl-[acp]. Tetradecanoyl-[acp] + NAD+ <=> trans-Tetradec-2-enoyl-[acp] + NADH + H+ (R04966, EC 1.3.1.9). Catalysed by enoyl-[acyl-carrier protein] reductase I: fabI-2, fabI-1. Alternatively: Tetradecanoyl-[acp] + NADP+ <=> trans-Tetradec-2-enoyl-[acp] + NADPH + H+ (R04967, EC 1.3.1.10). Catalysed by enoyl-[acyl-carrier protein] reductase I: fabI-2, fabI-1.
25) Tetradecanoyl-[acp] + Malonyl-[acyl-carrier protein] => 3-Oxohexadecanoyl-[acp]. Tetradecanoyl-[acp] + Malonyl-[acyl-carrier protein] <=> 3-Oxohexadecanoyl-[acp] + CO2 + Acyl-carrier protein (R04968, EC 2.3.1.179, 2.3.1.41). Catalysed by 3-oxoacyl-[acyl-carrier-protein] synthase I: IE4771_PD00632, fabB; 3-oxoacyl-[acyl-carrier-protein] synthase II: fabF-3, IE4771_CH02612, fabF-1, fabF-2.
26) 3-Oxohexadecanoyl-[acp] <=> (3R)-3-Hydroxypalmitoyl-[acyl-carrier protein]. (3R)-3-Hydroxypalmitoyl-[acyl-carrier protein] + NADP+ <=> 3-Oxohexadecanoyl-[acp] + NADPH + H+ (R04543, EC 1.1.1.100). Catalysed by 3-oxoacyl-[acyl-carrier protein] reductase: nodG, fabG-4, IE4771_CH01159, IE4771_CH01395, IE4771_PC00163, IE4771_CH04186, IE4771_CH03625, IE4771_PB00046, IE4771_CH02916, IE4771_PD00479, IE4771_PC00299.
27) (3R)-3-Hydroxypalmitoyl-[acyl-carrier protein] <=> trans-Hexadec-2-enoyl-[acp]. (3R)-3-Hydroxypalmitoyl-[acyl-carrier protein] <=> trans-Hexadec-2-enoyl-[acp] + H2O (R04544, EC 4.2.1.59). Catalysed by 3-hydroxyacyl-[acyl-carrier protein] dehydratase / trans-2-decenoyl-[acyl-carrier protein] isomerase: fabA; 3-hydroxyacyl-[acyl-carrier-protein] dehydratase: IE4771_CH02613, fabZ.
28) trans-Hexadec-2-enoyl-[acp] <=> Hexadecanoyl-[acp]. Hexadecanoyl-[acp] + NAD+ <=> trans-Hexadec-2-enoyl-[acp] + NADH + H+ (R04969, EC 1.3.1.9). Catalysed by enoyl-[acyl-carrier protein] reductase I: fabI-2, fabI-1. Alternatively: Hexadecanoyl-[acp] + NADP+ <=> trans-Hexadec-2-enoyl-[acp] + NADPH + H+ (R04970, EC 1.3.1.10). Catalysed by enoyl-[acyl-carrier protein] reductase I: fabI-2, fabI-1.

Fatty acid biosynthesis, initiation (module M00082, complete in this genome):
1) Acetyl-CoA <=> Malonyl-CoA. ATP + Acetyl-CoA + HCO3- <=> ADP + Orthophosphate + Malonyl-CoA (R00742, EC 6.4.1.2). Catalysed by acetyl-CoA carboxylase, biotin carboxylase subunit: accC-2 (IE4771_PE00657), accC-1 (IE4771_CH01979); acetyl-CoA carboxylase carboxyl transferase subunit alpha: accA (IE4771_CH04145); acetyl-CoA carboxylase carboxyl transferase subunit beta: accD (IE4771_CH00023); acetyl-CoA carboxylase biotin carboxyl carrier protein: accB-2 (IE4771_PE00658), accB-1 (IE4771_CH01980).
2) Malonyl-CoA => Malonyl-[acyl-carrier protein]. Malonyl-CoA + Acyl-carrier protein <=> CoA + Malonyl-[acyl-carrier protein] (R01626, EC 2.3.1.39). Catalysed by [acyl-carrier-protein] S-malonyltransferase: fabD (IE4771_CH01501).
3) From the substrate of step 1: Acetyl-CoA => Acetyl-[acyl-carrier protein]. Reaction R01624. No gene is listed for this step.
4) Acetyl-[acyl-carrier protein] + Malonyl-[acyl-carrier protein] => Acetoacetyl-[acp]. Reaction R04355 (IE4771_PD00632, fabB, fabF-3, IE4771_CH02612, fabF-1, fabF-2), as in step 1 of module M00083.
* Alternative to steps 3-4: Acetyl-CoA + Malonyl-[acyl-carrier protein] => Acetoacetyl-[acp]. Acetyl-CoA + Malonyl-[acyl-carrier protein] <=> Acetoacetyl-[acp] + CoA + CO2 (R10707, EC 2.3.1.180). Catalysed by 3-oxoacyl-[acyl-carrier-protein] synthase III: fabH (IE4771_CH01584).

Further reactions:
* Hexadecanoic acid => Palmitoyl-CoA. ATP + Hexadecanoic acid + CoA <=> AMP + Palmitoyl-CoA + Diphosphate (R01280, EC 6.2.1.3). Catalysed by long-chain-fatty-acid---CoA ligase: IE4771_PA00063, fadD (IE4771_CH00522).
* Acyl-[acyl-carrier protein] + Malonyl-[acyl-carrier protein] => 3-Oxoacyl-[acyl-carrier protein]. Acyl-[acyl-carrier protein] + Malonyl-[acyl-carrier protein] <=> 3-Oxoacyl-[acyl-carrier protein] + CO2 + Acyl-carrier protein (R02768, EC 2.3.1.179, 2.3.1.41). Catalysed by 3-oxoacyl-[acyl-carrier-protein] synthase I: IE4771_PD00632, fabB; 3-oxoacyl-[acyl-carrier-protein] synthase II: fabF-3, IE4771_CH02612, fabF-1, fabF-2.
* 3-Oxoacyl-[acyl-carrier protein] <=> (3R)-3-Hydroxyacyl-[acyl-carrier protein]. (3R)-3-Hydroxyacyl-[acyl-carrier protein] + NADP+ <=> 3-Oxoacyl-[acyl-carrier protein] + NADPH + H+ (R02767, EC 1.1.1.100). Catalysed by 3-oxoacyl-[acyl-carrier protein] reductase: nodG, fabG-4, IE4771_CH01159, IE4771_CH01395, IE4771_PC00163, IE4771_CH04186, IE4771_CH03625, IE4771_PB00046, IE4771_CH02916, IE4771_PD00479, IE4771_PC00299.
* (3R)-3-Hydroxyacyl-[acyl-carrier protein] <=> trans-2,3-Dehydroacyl-[acyl-carrier protein]. (3R)-3-Hydroxyacyl-[acyl-carrier protein] <=> trans-2,3-Dehydroacyl-[acyl-carrier protein] + H2O (R10208, EC 4.2.1.59). Catalysed by 3-hydroxyacyl-[acyl-carrier protein] dehydratase / trans-2-decenoyl-[acyl-carrier protein] isomerase: fabA; 3-hydroxyacyl-[acyl-carrier-protein] dehydratase: IE4771_CH02613, fabZ.
* trans-2,3-Dehydroacyl-[acyl-carrier protein] <=> Acyl-[acyl-carrier protein]. Acyl-[acyl-carrier protein] + NAD+ <=> trans-2,3-Dehydroacyl-[acyl-carrier protein] + NADH + H+ (R01403, EC 1.3.1.9). Catalysed by enoyl-[acyl-carrier protein] reductase I: fabI-2, fabI-1.
* trans-2,3-Dehydroacyl-[acyl-carrier protein] <=> Acyl-[acyl-carrier protein]. Acyl-[acyl-carrier protein] + NADP+ <=> trans-2,3-Dehydroacyl-[acyl-carrier protein] + NADPH + H+ (R01404, EC 1.3.1.10). Catalysed by enoyl-[acyl-carrier protein] reductase I: fabI-2, fabI-1.
* Hexadecanoyl-[acp] + Malonyl-[acyl-carrier protein] => 3-Oxostearoyl-[acp]. Hexadecanoyl-[acp] + Malonyl-[acyl-carrier protein] <=> 3-Oxostearoyl-[acp] + Acyl-carrier protein + CO2 (R07762, EC 2.3.1.179, 2.3.1.41). Catalysed by 3-oxoacyl-[acyl-carrier-protein] synthase I: IE4771_PD00632, fabB; 3-oxoacyl-[acyl-carrier-protein] synthase II: fabF-3, IE4771_CH02612, fabF-1, fabF-2.
* 3-Oxostearoyl-[acp] <=> (3R)-3-Hydroxyoctadecanoyl-[acyl-carrier protein]. 3-Oxostearoyl-[acp] + NADPH + H+ <=> (3R)-3-Hydroxyoctadecanoyl-[acyl-carrier protein] + NADP+ (R07763, EC 1.1.1.100). Catalysed by 3-oxoacyl-[acyl-carrier protein] reductase: nodG, fabG-4, IE4771_CH01159, IE4771_CH01395, IE4771_PC00163, IE4771_CH04186, IE4771_CH03625, IE4771_PB00046, IE4771_CH02916, IE4771_PD00479, IE4771_PC00299.
* (3R)-3-Hydroxyoctadecanoyl-[acyl-carrier protein] <=> (2E)-Octadecenoyl-[acp]. (3R)-3-Hydroxyoctadecanoyl-[acyl-carrier protein] <=> (2E)-Octadecenoyl-[acp] + H2O (R07764, EC 2.3.1.-, 4.2.1.-). Catalysed by 3-hydroxyacyl-[acyl-carrier-protein] dehydratase: IE4771_CH02613, fabZ.
* (2E)-Octadecenoyl-[acp] <=> Octadecanoyl-[acyl-carrier protein]. (2E)-Octadecenoyl-[acp] + NADH + H+ <=> Octadecanoyl-[acyl-carrier protein] + NAD+ (R07765, EC 1.3.1.9). Catalysed by enoyl-[acyl-carrier protein] reductase I: fabI-2, fabI-1.
* trans-Dec-2-enoyl-[acp] <=> cis-Dec-3-enoyl-[acp] (R07639, EC 5.3.3.14). Catalysed by 3-hydroxyacyl-[acyl-carrier protein] dehydratase / trans-2-decenoyl-[acyl-carrier protein] isomerase: fabA.
* Long-chain fatty acid => Long-chain acyl-CoA. ATP + Long-chain fatty acid + CoA <=> AMP + Diphosphate + Long-chain acyl-CoA (R00390, EC 6.2.1.3). Catalysed by long-chain-fatty-acid---CoA ligase: IE4771_PA00063, fadD.

Other genes on the map:
* acpP (IE4771_CH01503): acyl carrier protein AcpP [K02078]

Modules complete in this genome:
* beta-Oxidation, acyl-CoA synthesis (M00086)
* Fatty acid biosynthesis, initiation (M00082)
* Fatty acid biosynthesis, elongation (M00083)
